PlantCoreMetabolism v1.3.0 (NAMlab/PlantEd): aspartatedegradationII, glutamatedegradationII, TCAcyclevariationIV
Organism: an organism or community that the file does not name
12 reactions.

- L-ASPARTATE + 2-KETOGLUTARATE <=> GLT + OXALACETIC_ACID in the mitochondrion. ASPAMINOTRANS-RXN:Aspartate aminotransferase (EC 2.6.1.1), no gene assigned.
- L-ASPARTATE + 2-KETOGLUTARATE <=> OXALACETIC_ACID + GLT in the plastid. ASPAMINOTRANS-RXN:Aspartate aminotransferase (EC 2.6.1.1), no gene assigned.
- L-ASPARTATE + 2-KETOGLUTARATE <=> OXALACETIC_ACID + GLT in the peroxisome. ASPAMINOTRANS-RXN:Aspartate aminotransferase (EC 2.6.1.1), no gene assigned.
- 2-KETOGLUTARATE + L-ASPARTATE <=> GLT + OXALACETIC_ACID in the cytoplasm. ASPAMINOTRANS-RXN:Aspartate aminotransferase (EC 2.6.1.1), no gene assigned.
- L-ASPARTATE + 2-KETOGLUTARATE <=> GLT + OXALACETIC_ACID in the mitochondrion. ASPAMINOTRANS-RXN:Aspartate aminotransferase (EC 2.6.1.1), no gene assigned.
- L-ASPARTATE + 2-KETOGLUTARATE <=> OXALACETIC_ACID + GLT in the plastid. ASPAMINOTRANS-RXN:Aspartate aminotransferase (EC 2.6.1.1), no gene assigned.
- L-ASPARTATE + 2-KETOGLUTARATE <=> OXALACETIC_ACID + GLT in the peroxisome. ASPAMINOTRANS-RXN:Aspartate aminotransferase (EC 2.6.1.1), no gene assigned.
- 2-KETOGLUTARATE + L-ASPARTATE <=> GLT + OXALACETIC_ACID in the cytoplasm. ASPAMINOTRANS-RXN:Aspartate aminotransferase (EC 2.6.1.1), no gene assigned.
- L-ASPARTATE + 2-KETOGLUTARATE <=> GLT + OXALACETIC_ACID in the mitochondrion. ASPAMINOTRANS-RXN:Aspartate aminotransferase (EC 2.6.1.1), no gene assigned.
- L-ASPARTATE + 2-KETOGLUTARATE <=> OXALACETIC_ACID + GLT in the plastid. ASPAMINOTRANS-RXN:Aspartate aminotransferase (EC 2.6.1.1), no gene assigned.
- L-ASPARTATE + 2-KETOGLUTARATE <=> OXALACETIC_ACID + GLT in the peroxisome. ASPAMINOTRANS-RXN:Aspartate aminotransferase (EC 2.6.1.1), no gene assigned.
- 2-KETOGLUTARATE + L-ASPARTATE <=> GLT + OXALACETIC_ACID in the cytoplasm. ASPAMINOTRANS-RXN:Aspartate aminotransferase (EC 2.6.1.1), no gene assigned.